One subsystem of 1737424.61 (emmamglass/ProbioticsAndWomensHealth), a genome-scale metabolic model of Blautia massiliensis (ex Durand et al. 2017): 6 reactions and 8 genes.
The model file names no subsystems; reactions are grouped by the subsystem or pathway that their identifiers have in BiGG, VMH, KEGG or MetaCyc, so a group may be only a fragment of its pathway.
The model names genes by KEGG entries, such as rho:RHOM_02925. These are probably homologs, not this organism's own genes.

- HCN + H2S2O3 <=> Thiocyanate + H+ + Sulfite in the cytosol. thiosulfate:cyanide sulfurtranserase (EC 2.8.1.1), encoded by rho:RHOM_02925.
- 6 H+ + Sulfite + 6 Reducedferredoxin <=> 3 H2O + H2S + 6 Oxidizedferredoxin in the cytosol. Sulfite Reductase (Ferredoxin) (EC 1.8.7.1), encoded by hhl:Halha_2341.
- Alkanesulfonate + O2 + FMNH2 <=> H2O + FMN + Sulfite + RCHO in the cytosol. alkanesulfonate, reduced-FMN:oxygen oxidoreductase (EC 1.14.14.5), encoded by blut:EW640_00995 or pam:PANA_1376.
- H2O + 3-phosphoadenylylsulfate => Phosphate + APS in the cytosol. 3'-Phospho-5'-Adenylyl Sulfate 3'-Phosphohydrolase (EC 3.1.3.7), encoded by blab:EYS05_00405 or mtt:Ftrac_2530.
- APS + FADH2 => FAD + AMP + H+ + Sulfite in the cytosol. Amp,Sulfite:Acceptor Oxidoreductase (Adenosine-5'-Phosphosulfate-Forming) (EC 1.8.99.2), encoded by rum:CK1_29010 or rum:CK1_29020.
- H2O + Homocysteine => NH3 + H+ + 2-Oxobutyrate + H2S in the cytosol. L-Homocysteine Hydrogen-Sulfide-Lyase (Deaminating; 2-Oxobutanoate-Forming) (EC 4.4.1.2), no gene assigned.

Genes: rho:RHOM_02925, blab:EYS05_00405, mtt:Ftrac_2530, rum:CK1_29010, rum:CK1_29020, hhl:Halha_2341, blut:EW640_00995, pam:PANA_1376

Subsystem: Sulfur metabolism